A KEGG organism pathway
Organism: Achromobacter xylosoxidans NH44784-1996 (Prokaryotes > Bacteria > Betaproteobacteria > Achromobacter)
Projected from a reference pathway through KEGG orthologs, so not all of it need apply to this organism.

Genes
  NH44784_022621: DNA-directed RNA polymerase beta subunit [K03043; EC 2.7.7.6]
  NH44784_022631: DNA-directed RNA polymerase beta' subunit [K03046; EC 2.7.7.6]
  NH44784_023131: DNA-directed RNA polymerase alpha subunit [K03040; EC 2.7.7.6]
  NH44784_045231: DNA-directed RNA polymerase omega subunit [K03060; EC 2.7.7.6]

The pathway described above: RNA polymerase - Achromobacter xylosoxidans NH44784-1996
KEGG pathway axo03020
Class: Genetic Information Processing > Transcription
